A KEGG organism pathway
Organism: Mycobacterium intracellulare subsp. chimaera (Prokaryotes > Bacteria > Actinomycetota > Mycobacterium)
Projected from a reference pathway through KEGG orthologs, so not all of it need apply to this organism.

[Reactions]
  (3S,6R)-6-Isopropenyl-3-methyl-2-oxo-oxepanone => (5R)-6-Hydroxy-5-isopropenyl-2-methylhexanoate. (3S,6R)-6-Isopropenyl-3-methyl-2-oxo-oxepanone + H2O <=> (5R)-6-Hydroxy-5-isopropenyl-2-methylhexanoate (R06391, EC 3.1.1.83). Catalysed by epsilon-lactone hydrolase: AN480_03940, AN480_04150.
  (4R,7R)-4-Isopropenyl-7-methyl-2-oxo-oxepanone => (3R)-6-Hydroxy-3-isopropenyl-heptanoate. (4R,7R)-4-Isopropenyl-7-methyl-2-oxo-oxepanone + H2O <=> (3R)-6-Hydroxy-3-isopropenyl-heptanoate (R06390, EC 3.1.1.83). Catalysed by epsilon-lactone hydrolase: AN480_03940, AN480_04150.
  Perillyl aldehyde => Perillic acid. Perillyl aldehyde + H2O + NAD+ <=> Perillic acid + NADH + H+ (R06366, EC 1.2.1.3). Catalysed by aldehyde dehydrogenase (NAD+): AN480_03015, AN480_05160, AN480_09620, AN480_26115, AN480_25810, AN480_25295, AN480_05245, AN480_09790, AN480_23300, AN480_14990, AN480_06985, AN480_07280, AN480_20955, AN480_08410, AN480_17955, AN480_10725.
  (3S,6S)-6-Isopropenyl-3-methyl-2-oxo-oxepanone => (5S)-6-Hydroxy-5-isopropenyl-2-methylhexanoate. (3S,6S)-6-Isopropenyl-3-methyl-2-oxo-oxepanone + H2O <=> (5S)-6-Hydroxy-5-isopropenyl-2-methylhexanoate (R06393, EC 3.1.1.83). Catalysed by epsilon-lactone hydrolase: AN480_03940, AN480_04150.
  (4S,7R)-4-Isopropenyl-7-methyl-2-oxo-oxepanone => (3S)-6-Hydroxy-3-isopropenyl-heptanoate. (4S,7R)-4-Isopropenyl-7-methyl-2-oxo-oxepanone + H2O <=> (3S)-6-Hydroxy-3-isopropenyl-heptanoate (R06392, EC 3.1.1.83). Catalysed by epsilon-lactone hydrolase: AN480_03940, AN480_04150.
  (R)-Limonene => Limonene-1,2-epoxide. (R)-Limonene + NADH + Oxygen + H+ <=> Limonene-1,2-epoxide + NAD+ + H2O (R06398, EC 1.14.13.107). Catalysed by limonene 1,2-monooxygenase: AN480_13590, AN480_13625, AN480_13760, AN480_02260.
  Limonene-1,2-epoxide => Limonene-1,2-diol. Limonene-1,2-epoxide + H2O <=> Limonene-1,2-diol (R05784, EC 3.3.2.8). Catalysed by limonene-1,2-epoxide hydrolase: AN480_13405, AN480_18340, AN480_10690.
  (S)-Limonene => (4S)-Limonene-1,2-epoxide. (S)-Limonene + NADH + H+ + Oxygen <=> (4S)-Limonene-1,2-epoxide + NAD+ + H2O (R09385, EC 1.14.13.107). Catalysed by limonene 1,2-monooxygenase: AN480_13590, AN480_13625, AN480_13760, AN480_02260.
  (4S)-Limonene-1,2-epoxide => (1R,2R,4S)-Limonene-1,2-diol. (4S)-Limonene-1,2-epoxide + H2O <=> (1R,2R,4S)-Limonene-1,2-diol (R09387, EC 3.3.2.8). Catalysed by limonene-1,2-epoxide hydrolase: AN480_13405, AN480_18340, AN480_10690.
  (S)-Limonene => (4S)-Limonene-1,2-epoxide. (S)-Limonene + NADPH + Oxygen + H+ <=> (4S)-Limonene-1,2-epoxide + NADP+ + H2O (R09389, EC 1.14.13.107). Catalysed by limonene 1,2-monooxygenase: AN480_13590, AN480_13625, AN480_13760, AN480_02260.
  (R)-Limonene => Limonene-1,2-epoxide. (R)-Limonene + NADPH + Oxygen + H+ <=> Limonene-1,2-epoxide + NADP+ + H2O (R09393, EC 1.14.13.107). Catalysed by limonene 1,2-monooxygenase: AN480_13590, AN480_13625, AN480_13760, AN480_02260.

This pathway is Limonene and pinene degradation - Mycobacterium intracellulare subsp. chimaera.
KEGG pathway mchi00903
Class: Metabolism > Metabolism of terpenoids and polyketides
